Path2Models BMID000000141560: Lysine degradation
Organism: Bacillus anthracis (strain CDC 684 / NRRL 3495)
9 reactions and 15 genes.
The model assigns no subsystems; reactions are grouped by the KEGG pathway of their KEGG reaction, so a group may be only a fragment of its pathway. Arrows are two-way because the pipeline did not curate directions.

reaction | equation | compartment | EC | gene rule | PMID
MNXR1863_i: (S)-3-Hydroxybutanoyl-CoA hydro-lyase | H2O + crotonoyl-CoA(4-) ⇌ (S)-3-hydroxybutanoyl-CoA(4-) | intracellular | 4.2.1.-, 4.2.1.116, 4.2.1.17, 4.2.1.55 | BAMEG_4795 | -
MNXR2899_i: (S)-3-Hydroxybutanoyl-CoA:NAD+ oxidoreductase | H(+) + NADH(2-) + acetoacetyl-CoA(4-) ⇌ (S)-3-hydroxybutanoyl-CoA(4-) + NAD(+) | intracellular | 1.1.1.157, 1.1.1.211, 1.1.1.35 | BAMEG_5303 or BAMEG_5632 | -
MNXR6959_i: 4-Trimethylammoniobutanal:NAD+ 1-oxidoreductase | H2O + NAD(+) + 4-trimethylammoniobutanal ⇌ 2 H(+) + NADH(2-) + 4-(trimethylammonio)butanoate | intracellular | 1.2.1.3, 1.2.1.47 | BAMEG_1021 or BAMEG_1765 or BAMEG_3300 | -
MNXR341_i: Acetyl-CoA:acetyl-CoA C-acetyltransferase | CoA + acetoacetyl-CoA(4-) ⇌ 2 acetyl-CoA(4-) | intracellular | 2.3.1.16, 2.3.1.9 | BAMEG_0946 or BAMEG_4280 or BAMEG_5633 | -
MNXR15177_i: D-Lysine:2-oxocarboxylate aminotransferase | a 2-oxocarboxylate + D-lysinium(1+) ⇌ a D-amino acid + 6-amino-2-oxohexanoic acid zwitterion | intracellular | 2.6.1.21 | BAMEG_2340 or BAMEG_5518 | -
MNXR48472_i: 2-Oxoadipate:lipoamde 2-oxidoreductase(decarboxylating and acceptor-succinylating) | 2 H(+) + 2-oxoadipate(2-) + Enzyme N6-(lipoyl)lysine ⇌ CO(2) + [Dihydrolipoyllysine-residue succinyltransferase] S-glutaryldihydrolipoyllysine | intracellular | 1.2.4.2 | BAMEG_3322 | -
MNXR15077_i: Glutaryl-CoA:dihydrolipoamide S-succinyltransferase | dihydrolipoylprotein + glutaryl-CoA(5-) ⇌ CoA + [Dihydrolipoyllysine-residue succinyltransferase] S-glutaryldihydrolipoyllysine | intracellular | 2.3.1.61 | BAMEG_3323 | -
MNXR3346_i: L-lysine carboxy-lyase (cadaverine-forming) | H(+) + L-lysinium(1+) ⇌ CO(2) + cadaverine | intracellular | 4.1.1.18 | BAMEG_4215 | -
MNXR3345_i: L-Lysine 2,3-aminomutase | L-lysinium(1+) ⇌ (3S)-3,6-diammoniohexanoate | intracellular | 5.4.3.2 | BAMEG_2294 | -

Genes: BAMEG_5303, BAMEG_5632, BAMEG_4795, BAMEG_0946, BAMEG_4280, BAMEG_5633, BAMEG_2340, BAMEG_5518, BAMEG_3322, BAMEG_4215, BAMEG_2294, BAMEG_1021, BAMEG_1765, BAMEG_3300, BAMEG_3323